Biosynthesis of cofactors - Salmonella enterica subsp. enterica serovar Typhimurium 138736 (part 2 of 2)
KEGG pathway seni01240
Organism: Salmonella enterica subsp. enterica serovar Typhimurium 138736 (Prokaryotes > Bacteria > Enterobacteria > Salmonella)
Derived from the reference map by orthology, which does not show that the pathway is active here.

[Pyrimidine ribonucleotide biosynthesis, UMP => UDP/UTP,CDP/CTP (module M00052, complete in this genome)]
2) UDP <=> UTP. ATP + UDP <=> ADP + UTP (R00156, EC 2.7.4.6). Catalysed by nucleoside-diphosphate kinase: CY43_13485.
3) UTP => CTP. ATP + UTP + Ammonia <=> ADP + Orthophosphate + CTP (R00571, EC 6.3.4.2). Catalysed by CTP synthase: pyrG (CY43_15405). Alternatively: ATP + UTP + L-Glutamine + H2O <=> ADP + Orthophosphate + CTP + L-Glutamate (R00573, EC 6.3.4.2). Catalysed by CTP synthase: pyrG.
4) CTP <=> CDP. ATP + CDP <=> ADP + CTP (R00570, EC 2.7.4.6). Catalysed by nucleoside-diphosphate kinase: CY43_13485.

[NAD biosynthesis, aspartate => quinolinate => NAD (module M00115, complete in this genome)]
1) L-Aspartate => Iminoaspartate. L-Aspartate + Oxygen <=> Iminoaspartate + Hydrogen peroxide (R00481, EC 1.4.3.16). Catalysed by L-aspartate oxidase: CY43_14070.
2) Iminoaspartate => Quinolinate. Quinolinate + 2 H2O + Orthophosphate <=> Iminoaspartate + Glycerone phosphate (R04292, EC 2.5.1.72). Catalysed by quinolinate synthase: CY43_04080.
3) Quinolinate => Nicotinate D-ribonucleotide. Nicotinate D-ribonucleotide + Diphosphate + CO2 <=> Quinolinate + 5-Phospho-alpha-D-ribose 1-diphosphate (R03348, EC 2.4.2.19). Catalysed by nicotinate-nucleotide pyrophosphorylase (carboxylating): CY43_00725.
4) Nicotinate D-ribonucleotide => Deamino-NAD+. ATP + Nicotinate D-ribonucleotide <=> Diphosphate + Deamino-NAD+ (R03005, EC 2.7.7.18). Catalysed by nicotinate-nucleotide adenylyltransferase: CY43_03515.
5) Deamino-NAD+ => NAD+. ATP + Deamino-NAD+ + Ammonia <=> AMP + Diphosphate + NAD+ (R00189, EC 6.3.1.5). Catalysed by NAD+ synthase: nadE (CY43_06670).

[Pantothenate biosynthesis, valine/L-aspartate => pantothenate (module M00119, complete in this genome)]
1) L-Valine <=> 3-Methyl-2-oxobutanoic acid. L-Valine + 2-Oxoglutarate <=> 3-Methyl-2-oxobutanoic acid + L-Glutamate (R01214, EC 2.6.1.42). Catalysed by branched-chain amino acid aminotransferase: CY43_20445.
2) 3-Methyl-2-oxobutanoic acid => 2-Dehydropantoate. 5,10-Methylenetetrahydrofolate + 3-Methyl-2-oxobutanoic acid + H2O <=> Tetrahydrofolate + 2-Dehydropantoate (R01226, EC 2.1.2.11). Catalysed by 3-methyl-2-oxobutanoate hydroxymethyltransferase: panB (CY43_00915).
3) 2-Dehydropantoate => (R)-Pantoate. (R)-Pantoate + NADP+ <=> 2-Dehydropantoate + NADPH + H+ (R02472, EC 1.1.1.169). Catalysed by 2-dehydropantoate 2-reductase: CY43_02510, CY43_13720.
4) New starting compound: L-Aspartate => beta-Alanine. L-Aspartate <=> beta-Alanine + CO2 (R00489, EC 4.1.1.11). Catalysed by aspartate 1-decarboxylase: CY43_00905.
5) (R)-Pantoate + beta-Alanine => Pantothenate. ATP + (R)-Pantoate + beta-Alanine <=> AMP + Diphosphate + Pantothenate (R02473, EC 6.3.2.1). Catalysed by pantoate--beta-alanine ligase: panC (CY43_00910).

[Coenzyme A biosynthesis, pantothenate => CoA (module M00120, complete in this genome)]
1) Pantothenate => D-4'-Phosphopantothenate. ATP + Pantothenate <=> ADP + D-4'-Phosphopantothenate (R03018, EC 2.7.1.33). Catalysed by type I pantothenate kinase: CY43_21625.
2) D-4'-Phosphopantothenate => (R)-4'-Phosphopantothenoyl-L-cysteine. CTP + D-4'-Phosphopantothenate + L-Cysteine <=> CMP + Diphosphate + (R)-4'-Phosphopantothenoyl-L-cysteine (R04231, EC 6.3.2.5). Catalysed by phosphopantothenoylcysteine decarboxylase / phosphopantothenate---cysteine ligase: CY43_19355.
3) (R)-4'-Phosphopantothenoyl-L-cysteine => Pantetheine 4'-phosphate. (R)-4'-Phosphopantothenoyl-L-cysteine <=> Pantetheine 4'-phosphate + CO2 (R03269, EC 4.1.1.36). Catalysed by phosphopantothenoylcysteine decarboxylase / phosphopantothenate---cysteine ligase: CY43_19355.
4) Pantetheine 4'-phosphate => Dephospho-CoA. ATP + Pantetheine 4'-phosphate <=> Diphosphate + Dephospho-CoA (R03035, EC 2.7.7.3). Catalysed by pantetheine-phosphate adenylyltransferase: coaD (CY43_19330).
5) Dephospho-CoA => CoA. ATP + Dephospho-CoA <=> ADP + CoA (R00130, EC 2.7.1.24). Catalysed by dephospho-CoA kinase: coaE (CY43_00700).

[Biotin biosynthesis, pimeloyl-ACP/CoA => biotin (module M00123, complete in this genome)]
1) Pimeloyl-[acyl-carrier protein] => 8-Amino-7-oxononanoate. Pimeloyl-[acyl-carrier protein] + L-Alanine <=> 8-Amino-7-oxononanoate + Acyl-carrier protein + CO2 (R10124, EC 2.3.1.47). Catalysed by 8-amino-7-oxononanoate synthase: CY43_04275.
2) New starting compound: Pimeloyl-CoA => 8-Amino-7-oxononanoate. Pimeloyl-CoA + L-Alanine <=> 8-Amino-7-oxononanoate + CoA + CO2 (R03210, EC 2.3.1.47). Catalysed by 8-amino-7-oxononanoate synthase: CY43_04275.
3) 8-Amino-7-oxononanoate => 7,8-Diaminononanoate. S-Adenosyl-L-methionine + 8-Amino-7-oxononanoate <=> S-Adenosyl-4-methylthio-2-oxobutanoate + 7,8-Diaminononanoate (R03231, EC 2.6.1.62). Catalysed by adenosylmethionine---8-amino-7-oxononanoate aminotransferase: CY43_04265.
4) 7,8-Diaminononanoate => Dethiobiotin. ATP + 7,8-Diaminononanoate + CO2 <=> ADP + Orthophosphate + Dethiobiotin (R03182, EC 6.3.3.3). Catalysed by dethiobiotin synthetase: bioD (CY43_04285), CY43_07585.
5) Dethiobiotin => Biotin. Dethiobiotin + Sulfur donor + 2 S-Adenosyl-L-methionine + 2 e- + 2 H+ <=> Biotin + 2 L-Methionine + 2 5'-Deoxyadenosine (R01078, EC 2.8.1.6). Catalysed by biotin synthase: CY43_04270.

[Molybdenum cofactor biosynthesis, GTP => molybdenum cofactor (module M00880, complete in this genome)]
1) GTP => (8S)-3',8-Cyclo-7,8-dihydroguanosine 5'-triphosphate. GTP + S-Adenosyl-L-methionine + Reduced acceptor <=> (8S)-3',8-Cyclo-7,8-dihydroguanosine 5'-triphosphate + 5'-Deoxyadenosine + L-Methionine + Acceptor (R09394, EC 4.1.99.22). Catalysed by GTP 3',8-cyclase: moaA (CY43_04305).
2) (8S)-3',8-Cyclo-7,8-dihydroguanosine 5'-triphosphate => Precursor Z. (8S)-3',8-Cyclo-7,8-dihydroguanosine 5'-triphosphate + H2O <=> Precursor Z + Diphosphate (R11372, EC 4.6.1.17). Catalysed by cyclic pyranopterin monophosphate synthase: moaC (CY43_04315).
3) Precursor Z => Molybdopterin. Precursor Z + 2 Thiocarboxy-[sulfur-carrier protein] <=> Molybdopterin + 2 Sulfur-carrier protein (R09395, EC 2.8.1.12). Catalysed by molybdopterin synthase catalytic subunit: moaE (CY43_04325).
4) Molybdopterin => Adenylated molybdopterin. ATP + Molybdopterin <=> Diphosphate + Adenylated molybdopterin (R09726, EC 2.7.7.75). Catalysed by molybdopterin adenylyltransferase: CY43_04310; molybdopterin adenylyltransferase: mogA (CY43_00035).
5) Adenylated molybdopterin => Molybdoenzyme molybdenum cofactor. Adenylated molybdopterin + Molybdate <=> Molybdoenzyme molybdenum cofactor + AMP + H2O (R09735, EC 2.10.1.1). Catalysed by molybdopterin molybdotransferase: CY43_04535.

[Adenine ribonucleotide biosynthesis, IMP => ADP,ATP (module M00049, complete in this genome)]
1) IMP => N6-(1,2-Dicarboxyethyl)-AMP. GTP + IMP + L-Aspartate <=> GDP + Orthophosphate + N6-(1,2-Dicarboxyethyl)-AMP (R01135, EC 6.3.4.4). Catalysed by adenylosuccinate synthase: CY43_22765.
2) N6-(1,2-Dicarboxyethyl)-AMP => AMP. N6-(1,2-Dicarboxyethyl)-AMP <=> Fumarate + AMP (R01083, EC 4.3.2.2). Catalysed by adenylosuccinate lyase: CY43_06285.
3) AMP => ADP. ATP + AMP <=> 2 ADP (R00127, EC 2.7.4.3). Catalysed by adenylate kinase: adk (CY43_02775).
4) ADP => ATP. ATP + NDP <=> ADP + Nucleoside triphosphate (R00331, EC 2.7.4.6). Catalysed by nucleoside-diphosphate kinase: CY43_13485.

[Lipoic acid biosynthesis, plants and bacteria, octanoyl-ACP => dihydrolipoyl-E2/H (module M00881, complete in this genome)]
1) Octanoyl-[acp] => [Lipoyl-carrier protein E2]-N6-octanoyl-L-lysine. Octanoyl-[acp] + Lipoyl-carrier protein E2 <=> [Lipoyl-carrier protein E2]-N6-octanoyl-L-lysine + Acyl-carrier protein (R12427, EC 2.3.1.181). Catalysed by lipoyl(octanoyl) transferase: CY43_03460.
2) [Lipoyl-carrier protein E2]-N6-octanoyl-L-lysine => Enzyme N6-(dihydrolipoyl)lysine. [Lipoyl-carrier protein E2]-N6-octanoyl-L-lysine + [Fe-S] cluster scaffold protein carrying a [4Fe-4S]2+ cluster + 2 S-Adenosyl-L-methionine + 2 Reduced [2Fe-2S] ferredoxin + 8 H+ <=> Enzyme N6-(dihydrolipoyl)lysine + [Fe-S] cluster scaffold protein + 2 Hydrogen sulfide + 4 Fe2+ + 2 L-Methionine + 2 5'-Deoxyadenosine + 2 Oxidized [2Fe-2S] ferredoxin (R12423, EC 2.8.1.8). Catalysed by lipoyl synthase: CY43_03450.
3) From the substrate of step 1: Octanoyl-[acp] => [Glycine cleavage system H]-N6-octanoyl-L-lysine. Octanoyl-[acp] + Glycine cleavage system H <=> [Glycine cleavage system H]-N6-octanoyl-L-lysine + Acyl-carrier protein (R12428, EC 2.3.1.181). Catalysed by lipoyl(octanoyl) transferase: CY43_03460.
4) [Glycine cleavage system H]-N6-octanoyl-L-lysine => Dihydrolipoylprotein. [Glycine cleavage system H]-N6-octanoyl-L-lysine + [Fe-S] cluster scaffold protein carrying a [4Fe-4S]2+ cluster + 2 S-Adenosyl-L-methionine + 2 Reduced [2Fe-2S] ferredoxin + 8 H+ <=> Dihydrolipoylprotein + [Fe-S] cluster scaffold protein + 2 Hydrogen sulfide + 4 Fe2+ + 2 L-Methionine + 2 5'-Deoxyadenosine + 2 Oxidized [2Fe-2S] ferredoxin (R12424, EC 2.8.1.8). Catalysed by lipoyl synthase: CY43_03450.

[Glutathione biosynthesis, glutamate => glutathione (module M00118, complete in this genome)]
1) L-Glutamate => gamma-L-Glutamyl-L-cysteine. ATP + L-Glutamate + L-Cysteine <=> ADP + Orthophosphate + gamma-L-Glutamyl-L-cysteine (R00894, EC 6.3.2.2). Catalysed by glutamate---cysteine ligase: CY43_14730.
2) gamma-L-Glutamyl-L-cysteine => Glutathione. ATP + gamma-L-Glutamyl-L-cysteine + Glycine <=> ADP + Orthophosphate + Glutathione (R00497, EC 6.3.2.3). Catalysed by glutathione synthase: CY43_16135.

[Cobalamin biosynthesis, anaerobic, uroporphyrinogen III => sirohydrochlorin => cobyrinate a,c-diamide (module M00924, partly present)]
1) Uroporphyrinogen III => Precorrin 2. Reaction R03194 (cysG, CY43_20605), as in step 6 of module M00846.
2) Precorrin 2 => Sirohydrochlorin. Reaction R03947 (cysG), as in step 7 of module M00846.
3) Sirohydrochlorin => Cobalt-sirohydrochlorin. Sirohydrochlorin + Cobalt ion <=> Cobalt-sirohydrochlorin + 2 H+ (R05807, EC 4.99.1.3). Catalysed by sirohydrochlorin cobaltochelatase: CY43_10940.
4) Cobalt-sirohydrochlorin => Cobalt-factor III. Cobalt-sirohydrochlorin + S-Adenosyl-L-methionine <=> Cobalt-factor III + S-Adenosyl-L-homocysteine (R05808, EC 2.1.1.151). Catalysed by precorrin-2/cobalt-factor-2 C20-methyltransferase: CY43_10935.
5) Cobalt-factor III => Cobalt-precorrin 4. S-Adenosyl-L-methionine + Cobalt-factor III + Reduced acceptor <=> S-Adenosyl-L-homocysteine + Cobalt-precorrin 4 + Acceptor (R11580, EC 2.1.1.272). Catalysed by precorrin-3B C17-methyltransferase / cobalt-factor III methyltransferase: cbiH (CY43_10950).
6) Cobalt-precorrin 4 => Cobalt-precorrin 5A. Cobalt-precorrin 4 + S-Adenosyl-L-methionine <=> Cobalt-precorrin 5A + S-Adenosyl-L-homocysteine (R05810, EC 2.1.1.271). Catalysed by precorrin-4/cobalt-precorrin-4 C11-methyltransferase: cbiF (CY43_10960).
7) Cobalt-precorrin 5A => Cobalt-precorrin 5B. Cobalt-precorrin 5A + H2O <=> Cobalt-precorrin 5B + Acetaldehyde (R07772, EC 3.7.1.12). Catalysed by cobalt-precorrin 5A hydrolase: CY43_10955.
8) Cobalt-precorrin 5B => Cobalt-precorrin 6. Cobalt-precorrin 5B + S-Adenosyl-L-methionine <=> Cobalt-precorrin 6 + S-Adenosyl-L-homocysteine (R07773, EC 2.1.1.195). Catalysed by cobalt-precorrin-5B (C1)-methyltransferase: cbiD (CY43_10975).
9) Cobalt-precorrin 6 => Cobalt-dihydro-precorrin 6. Cobalt-precorrin 6 + NADH + H+ <=> Cobalt-dihydro-precorrin 6 + NAD+ (R05812, EC 1.3.1.106). Catalysed by precorrin-6A/cobalt-precorrin-6A reductase: CY43_10945.
10) Cobalt-dihydro-precorrin 6 => Cobalt-precorrin 7. Cobalt-dihydro-precorrin 6 + S-Adenosyl-L-methionine <=> Cobalt-precorrin 7 + S-Adenosyl-L-homocysteine + CO2 (R07774, EC 2.1.1.196). Catalysed by cobalt-precorrin-6B (C15)-methyltransferase: CY43_10965.
11) Cobalt-precorrin 7 => Cobalt-precorrin 8. Cobalt-precorrin 7 + S-Adenosyl-L-methionine <=> Cobalt-precorrin 8 + S-Adenosyl-L-homocysteine (R07775, EC 2.1.1.289). Catalysed by cobalt-precorrin-7 (C5)-methyltransferase: CY43_10970.
12) Cobalt-precorrin 8 <=> Cobyrinate (R05814, EC 5.4.99.60). Catalysed by precorrin-8X/cobalt-precorrin-8 methylmutase: cbiC (CY43_10980).
13) Cobyrinate => Cob(II)yrinate a,c diamide. Cobyrinate + 2 L-Glutamine + 2 ATP + 2 H2O <=> Cob(II)yrinate a,c diamide + 2 L-Glutamate + 2 ADP + 2 Orthophosphate (R05815, EC 6.3.5.11). Catalysed by cobyrinic acid a,c-diamide synthase: CY43_10990.

[Cobalamin biosynthesis, cobyrinate a,c-diamide => cobalamin (module M00122, partly present)]
1) Cob(II)yrinate a,c diamide => Adenosyl cobyrinate a,c diamide. 2 ATP + 2 Cob(II)yrinate a,c diamide + [Reduced NADPH---hemoprotein reductase] <=> 2 Triphosphate + 2 Adenosyl cobyrinate a,c diamide + [Oxidized NADPH---hemoprotein reductase] (R12184, EC 2.5.1.17). Catalysed by cob(I)alamin adenosyltransferase: CY43_08785.
2) Adenosyl cobyrinate a,c diamide => Adenosyl cobyrinate hexaamide. Adenosyl cobyrinate a,c diamide + 4 L-Glutamine + 4 ATP + 4 H2O <=> Adenosyl cobyrinate hexaamide + 4 L-Glutamate + 4 Orthophosphate + 4 ADP (R05225, EC 6.3.5.10). Catalysed by adenosylcobyric acid synthase: CY43_10910.
3) Adenosyl cobyrinate hexaamide => Adenosyl cobinamide. ATP + Adenosyl cobyrinate hexaamide + (R)-1-Aminopropan-2-ol <=> ADP + Orthophosphate + Adenosyl cobinamide (R07302, EC 6.3.1.10). Catalysed by adenosylcobinamide-phosphate synthase: CY43_10985.
4) Adenosyl cobinamide => Adenosyl cobinamide phosphate. Adenosyl cobinamide + ATP <=> Adenosyl cobinamide phosphate + ADP (R05221, EC 2.7.1.156). Catalysed by adenosylcobinamide kinase / adenosylcobinamide-phosphate guanylyltransferase: cobU (CY43_10905). Alternatively: Adenosyl cobinamide + GTP <=> Adenosyl cobinamide phosphate + GDP (R06558, EC 2.7.1.156). Catalysed by adenosylcobinamide kinase / adenosylcobinamide-phosphate guanylyltransferase: cobU.
  Alternative to steps 3-4: Adenosyl cobyrinate hexaamide => Adenosyl cobinamide phosphate. Adenosyl cobyrinate hexaamide + D-1-Aminopropan-2-ol O-phosphate + ATP <=> Adenosyl cobinamide phosphate + ADP + Orthophosphate (R06529, EC 6.3.1.10). Catalysed by adenosylcobinamide-phosphate synthase: CY43_10985.
5) Adenosyl cobinamide phosphate => Adenosine-GDP-cobinamide. Adenosyl cobinamide phosphate + GTP <=> Adenosine-GDP-cobinamide + Diphosphate (R05222, EC 2.7.7.62). Catalysed by adenosylcobinamide kinase / adenosylcobinamide-phosphate guanylyltransferase: cobU.
6) New starting compound: Dimethylbenzimidazole => N1-(5-Phospho-alpha-D-ribosyl)-5,6-dimethylbenzimidazole. Nicotinate D-ribonucleotide + Dimethylbenzimidazole <=> Nicotinate + N1-(5-Phospho-alpha-D-ribosyl)-5,6-dimethylbenzimidazole + H+ (R04148, EC 2.4.2.21). Catalysed by nicotinate-nucleotide--dimethylbenzimidazole phosphoribosyltransferase: cobT (CY43_10895).
7) N1-(5-Phospho-alpha-D-ribosyl)-5,6-dimethylbenzimidazole => alpha-Ribazole. N1-(5-Phospho-alpha-D-ribosyl)-5,6-dimethylbenzimidazole + H2O <=> alpha-Ribazole + Orthophosphate (R04594, EC 3.1.3.73). Catalysed by alpha-ribazole phosphatase: CY43_03505.
8) Adenosine-GDP-cobinamide + alpha-Ribazole => Cobamide coenzyme. Reaction R05223. No gene is listed for this step.

[Cobalamin biosynthesis, aerobic, uroporphyrinogen III => precorrin 2 => cobyrinate a,c-diamide (module M00925, partly present)]
1) Uroporphyrinogen III => Precorrin 2. Reaction R03194 (cysG, CY43_20605), as in step 6 of module M00846.
2) Precorrin 2 => Precorrin 3A. S-Adenosyl-L-methionine + Precorrin 2 <=> S-Adenosyl-L-homocysteine + Precorrin 3A + H+ (R03948, EC 2.1.1.130). Catalysed by precorrin-2/cobalt-factor-2 C20-methyltransferase: CY43_10935.
3) Precorrin 3A => Precorrin 3B. Reaction R05217. No gene is listed for this step.
4) Precorrin 3B => Precorrin 4. S-Adenosyl-L-methionine + Precorrin 3B <=> S-Adenosyl-L-homocysteine + Precorrin 4 (R05180, EC 2.1.1.131). Catalysed by precorrin-3B C17-methyltransferase / cobalt-factor III methyltransferase: cbiH.
5) Precorrin 4 => Precorrin 5. S-Adenosyl-L-methionine + Precorrin 4 <=> S-Adenosyl-L-homocysteine + Precorrin 5 (R05181, EC 2.1.1.133). Catalysed by precorrin-4/cobalt-precorrin-4 C11-methyltransferase: cbiF.
6) Precorrin 5 => Precorrin 6X. Reaction R05219. No gene is listed for this step.
7) Precorrin 6X => Precorrin 6Y. Precorrin 6Y + NADP+ <=> Precorrin 6X + NADPH + H+ (R05150, EC 1.3.1.54). Catalysed by precorrin-6A/cobalt-precorrin-6A reductase: CY43_10945.
8) Precorrin 6Y => Precorrin 8X. Reaction R05149. No gene is listed for this step.
9) Precorrin 8X <=> Hydrogenobyrinate (R05177, EC 5.4.99.61). Catalysed by precorrin-8X/cobalt-precorrin-8 methylmutase: cbiC.
10) Hydrogenobyrinate => Hydrogenobyrinate a,c diamide. Hydrogenobyrinate + 2 L-Glutamine + 2 ATP + 2 H2O <=> Hydrogenobyrinate a,c diamide + 2 Orthophosphate + 2 L-Glutamate + 2 ADP (R05224, EC 6.3.5.9). Catalysed by cobyrinic acid a,c-diamide synthase: CY43_10990.
11) Hydrogenobyrinate a,c diamide => Cob(II)yrinate a,c diamide. Reaction R05227. No gene is listed for this step.

[C1-unit interconversion, prokaryotes (module M00140, partly present)]
1) Tetrahydrofolate => 5,10-Methylenetetrahydrofolate. 5,10-Methylenetetrahydrofolate + Glycine + H2O <=> Tetrahydrofolate + L-Serine (R00945, EC 2.1.2.1). Catalysed by glycine hydroxymethyltransferase: CY43_13635.
2) 5,10-Methylenetetrahydrofolate <=> 5,10-Methenyltetrahydrofolate. 5,10-Methylenetetrahydrofolate + NADP+ <=> 5,10-Methenyltetrahydrofolate + NADPH (R01220, EC 1.5.1.5). Catalysed by methylenetetrahydrofolate dehydrogenase (NADP+) / methenyltetrahydrofolate cyclohydrolase: CY43_02995.
3) 5,10-Methenyltetrahydrofolate <=> 10-Formyltetrahydrofolate. 5,10-Methenyltetrahydrofolate + H2O <=> 10-Formyltetrahydrofolate + H+ (R01655, EC 3.5.4.9). Catalysed by methylenetetrahydrofolate dehydrogenase (NADP+) / methenyltetrahydrofolate cyclohydrolase: CY43_02995.
4) 10-Formyltetrahydrofolate => Tetrahydrofolate. Reaction R00943. No gene is listed for this step.

[Further reactions]
  Coproporphyrin III => Fe-coproporphyrin III. Fe-coproporphyrin III + 2 H+ <=> Coproporphyrin III + Fe2+ (R11329, EC 4.99.1.9). Catalysed by protoporphyrin/coproporphyrin ferrochelatase: CY43_02780.
  D-Fructose 6-phosphate => D-Mannose 6-phosphate. D-Mannose 6-phosphate <=> D-Fructose 6-phosphate (R00772, EC 5.3.1.8). Catalysed by mannose-6-phosphate isomerase: CY43_07465.
  D-Glucose 1-phosphate => UDP-glucose. UTP + D-Glucose 1-phosphate <=> Diphosphate + UDP-glucose (R00289, EC 2.7.7.9). Catalysed by UTP--glucose-1-phosphate uridylyltransferase: CY43_08950, CY43_11320.
  UDP-glucose => UDP-glucuronate. UDP-glucose + H2O + 2 NAD+ <=> UDP-glucuronate + 2 NADH + 2 H+ (R00286, EC 1.1.1.22). Catalysed by UDPglucose 6-dehydrogenase: CY43_11215.
  8-Amino-7-(carboxyamino)nonanoate => Dethiobiotin. 8-Amino-7-(carboxyamino)nonanoate + ATP <=> Dethiobiotin + ADP + Orthophosphate (R12934, EC 6.3.3.3). Catalysed by dethiobiotin synthetase: bioD, CY43_07585.
  Chorismate => 4-Amino-4-deoxychorismate. Chorismate + L-Glutamine <=> 4-Amino-4-deoxychorismate + L-Glutamate (R01716, EC 2.6.1.85). Catalysed by para-aminobenzoate synthetase component II: CY43_18040; para-aminobenzoate synthetase component I: pabB (CY43_09315).
  4-Amino-4-deoxychorismate => 4-Aminobenzoate. 4-Amino-4-deoxychorismate <=> 4-Aminobenzoate + Pyruvate (R05553, EC 4.1.3.38). Catalysed by 4-amino-4-deoxychorismate lyase: CY43_06105.
  Phylloquinone => Phylloquinol. Phylloquinone + NADH + H+ <=> Phylloquinol + NAD+ (R03816, EC 1.6.5.2). Catalysed by NAD(P)H dehydrogenase (quinone): CY43_05710; NAD(P)H dehydrogenase (quinone): CY43_22935.
  Heme => Heme O. Heme + H2O + trans,trans-Farnesyl diphosphate <=> Heme O + Diphosphate (R07411, EC 2.5.1.141). Catalysed by heme o synthase: CY43_02535.
  GTP => 7,8-Dihydroneopterin 3'-triphosphate. GTP + H2O <=> 7,8-Dihydroneopterin 3'-triphosphate + Formate (R00424, EC 3.5.4.16). Catalysed by GTP cyclohydrolase IA: folE.
  7,8-Dihydroneopterin 3'-triphosphate => 6-Pyruvoyltetrahydropterin. 7,8-Dihydroneopterin 3'-triphosphate <=> 6-Pyruvoyltetrahydropterin + Triphosphate (R04286, EC 4.2.3.12). Catalysed by 6-pyruvoyltetrahydropterin/6-carboxytetrahydropterin synthase: CY43_15385.
  4-Methyl-5-(2-phosphooxyethyl)thiazole + 4-Amino-5-hydroxymethyl-2-methylpyrimidine diphosphate => Thiamin monophosphate. 4-Amino-5-hydroxymethyl-2-methylpyrimidine diphosphate + 4-Methyl-5-(2-phosphooxyethyl)thiazole <=> Diphosphate + Thiamin monophosphate (R03223, EC 2.5.1.3). Catalysed by thiamine-phosphate pyrophosphorylase: CY43_21735.
  Menaquinone => Menaquinol. Menaquinone + H+ + NADH <=> Menaquinol + NAD+ (R02964, EC 1.6.5.2). Catalysed by NAD(P)H dehydrogenase (quinone): CY43_05710; NAD(P)H dehydrogenase (quinone): CY43_22935.
  NAD+ => NADP+. ATP + NAD+ <=> ADP + NADP+ (R00104, EC 2.7.1.23). Catalysed by NAD+ kinase: ppnK (CY43_14265).
  6-Hydroxymethyl-7,8-dihydropterin diphosphate => N-[(7,8-Dihydropterin-6-yl)methyl]-4-(beta-D-ribofuranosyl)aniline 5'-phosphate. 6-Hydroxymethyl-7,8-dihydropterin diphosphate + 4-(beta-D-Ribofuranosyl)aniline 5'-phosphate <=> N-[(7,8-Dihydropterin-6-yl)methyl]-4-(beta-D-ribofuranosyl)aniline 5'-phosphate + Diphosphate (R10339, EC 2.5.1.105). Catalysed by 7,8-dihydropterin-6-yl-methyl-4-(beta-D-ribofuranosyl)aminobenzene 5'-phosphate synthase: CY43_15390.
  Dihydrofolate <=> Folate. Dihydrofolate + NAD+ <=> Folate + NADH + H+ (R02235, EC 1.5.1.3). Catalysed by dihydrofolate reductase: folA.
  Folate => Tetrahydrofolate. Tetrahydrofolate + 2 NAD+ <=> Folate + 2 NADH + 2 H+ (R00937, EC 1.5.1.3). Catalysed by dihydrofolate reductase: folA.
  Tetrahydrofolate <=> THF-L-glutamate. ATP + Tetrahydrofolate + L-Glutamate <=> ADP + Orthophosphate + THF-L-glutamate (R00942, EC 6.3.2.17). Catalysed by dihydrofolate synthase / folylpolyglutamate synthase: CY43_12660.
  Folate => Tetrahydrofolate. Tetrahydrofolate + 2 NADP+ <=> Folate + 2 NADPH + 2 H+ (R00940, EC 1.5.1.3). Catalysed by dihydrofolate reductase: folA.
  Dihydrofolate <=> Folate. Dihydrofolate + NADP+ <=> Folate + NADPH + H+ (R02236, EC 1.5.1.3). Catalysed by dihydrofolate reductase: folA.
  4-Amino-5-hydroxymethyl-2-methylpyrimidine => 4-Amino-2-methyl-5-(phosphooxymethyl)pyrimidine. ATP + 4-Amino-5-hydroxymethyl-2-methylpyrimidine <=> ADP + 4-Amino-2-methyl-5-(phosphooxymethyl)pyrimidine (R03471, EC 2.7.1.49). Catalysed by hydroxymethylpyrimidine/phosphomethylpyrimidine kinase: CY43_11550.
  5-(2-Hydroxyethyl)-4-methylthiazole => 4-Methyl-5-(2-phosphooxyethyl)thiazole. ATP + 5-(2-Hydroxyethyl)-4-methylthiazole <=> ADP + 4-Methyl-5-(2-phosphooxyethyl)thiazole (R04448, EC 2.7.1.50). Catalysed by hydroxyethylthiazole kinase: CY43_11555.
  Enzyme N6-(dihydrolipoyl)lysine <=> Enzyme N6-(lipoyl)lysine. Enzyme N6-(dihydrolipoyl)lysine + NAD+ <=> Enzyme N6-(lipoyl)lysine + NADH + H+ (R07618, EC 1.8.1.4). Catalysed by dihydrolipoyl dehydrogenase: CY43_00770.
  Pyridoxal <=> Pyridoxal phosphate. ATP + Pyridoxal <=> ADP + Pyridoxal phosphate (R00174, EC 2.7.1.35). Catalysed by pyridoxine kinase: CY43_07380, pdxK (CY43_13030).
  L-Methionine => S-Adenosyl-L-methionine. Orthophosphate + Diphosphate + S-Adenosyl-L-methionine <=> ATP + L-Methionine + H2O (R00177, EC 2.5.1.6). Catalysed by S-adenosylmethionine synthetase: CY43_16110.
  Nicotinamide => Nicotinate. Nicotinamide + H2O <=> Nicotinate + Ammonia (R01268, EC 3.5.1.19). Catalysed by nicotinamidase/pyrazinamidase: CY43_06585.
  Nicotinate => Nicotinate D-ribonucleotide. Nicotinate D-ribonucleotide + Diphosphate + ADP + Orthophosphate <=> Nicotinate + 5-Phospho-alpha-D-ribose 1-diphosphate + ATP + H2O + H+ (R01724, EC 6.3.4.21). Catalysed by nicotinate phosphoribosyltransferase: CY43_05135.
  Cob(I)alamin => Cobamide coenzyme. ATP + Cob(I)alamin <=> Triphosphate + Cobamide coenzyme (R01492, EC 2.5.1.154, 2.5.1.17). Catalysed by ethanolamine utilization cobalamin adenosyltransferase: CY43_13190; cob(I)alamin adenosyltransferase: CY43_08785.
  Pyridoxine <=> Pyridoxine phosphate. ATP + Pyridoxine <=> ADP + Pyridoxine phosphate (R01909, EC 2.7.1.35). Catalysed by pyridoxine kinase: CY43_07380, pdxK.
  L-Cysteine => [Enzyme]-S-sulfanylcysteine. [Enzyme]-cysteine + L-Cysteine <=> [Enzyme]-S-sulfanylcysteine + L-Alanine (R07460, EC 2.8.1.7). Catalysed by cysteine desulfurase: CY43_13575.
  Octanoic acid => [Lipoyl-carrier protein E2]-N6-octanoyl-L-lysine. ATP + Octanoic acid + Lipoyl-carrier protein E2 <=> [Lipoyl-carrier protein E2]-N6-octanoyl-L-lysine + AMP + Diphosphate (R12429, EC 6.3.1.20). Catalysed by lipoate---protein ligase: lplA (CY43_23810).
  7,8-Dihydrobiopterin => Tetrahydrobiopterin. Tetrahydrobiopterin + NADP+ <=> 7,8-Dihydrobiopterin + NADPH + H+ (R11765, EC 1.5.1.3). Catalysed by dihydrofolate reductase: folA.
  THF-polyglutamate <=> THF-polyglutamate. ATP + THF-polyglutamate(n) + L-Glutamate <=> ADP + Orthophosphate + THF-polyglutamate(n+1) (R04241, EC 6.3.2.17). Catalysed by dihydrofolate synthase / folylpolyglutamate synthase: CY43_12660.

[Other genes on the map]
  CY43_17045: hypothetical protein [K24843]

[Modules complete in this genome]
  Riboflavin biosynthesis, plants and bacteria, GTP => riboflavin/FMN/FAD (M00125)
  Tetrahydrofolate biosynthesis, GTP => THF (M00126)
  Thiamine biosynthesis, prokaryotes, AIR (+ DXP/tyrosine) => TMP/TPP (M00127)
  Adenine ribonucleotide biosynthesis, IMP => ADP,ATP (M00049)
  De novo pyrimidine biosynthesis, glutamine (+ PRPP) => UMP (M00051)
  Pyrimidine ribonucleotide biosynthesis, UMP => UDP/UTP,CDP/CTP (M00052)
  NAD biosynthesis, aspartate => quinolinate => NAD (M00115)
  Menaquinone biosynthesis, chorismate (+ polyprenyl-PP) => menaquinol (M00116)
  Ubiquinone biosynthesis, prokaryotes, chorismate (+ polyprenyl-PP) => ubiquinol (M00117)
  Glutathione biosynthesis, glutamate => glutathione (M00118)
  Pantothenate biosynthesis, valine/L-aspartate => pantothenate (M00119)
  Coenzyme A biosynthesis, pantothenate => CoA (M00120)
  Heme biosynthesis, plants and bacteria, glutamate => heme (M00121)
  Biotin biosynthesis, pimeloyl-ACP/CoA => biotin (M00123)
  Pyridoxal phosphate biosynthesis, erythrose-4P => pyridoxal-P (M00124)
  Pimeloyl-ACP biosynthesis, BioC-BioH pathway, malonyl-ACP => pimeloyl-ACP (M00572)
  Siroheme biosynthesis, glutamyl-tRNA => siroheme (M00846)
  Lipoic acid biosynthesis, plants and bacteria, octanoyl-ACP => dihydrolipoyl-E2/H (M00881)
  Molybdenum cofactor biosynthesis, GTP => molybdenum cofactor (M00880)
  Ubiquinone biosynthesis, O2-independent, prokaryotes, chorismate (+ polyprenyl-PP) => ubiquinol (M00989)
